Pyrimidine catabolism in Blautia massiliensis GD9
Subsystem of AGORA2 Blautia massiliensis GD9, a genome-scale metabolic model of Blautia massiliensis GD9, version 2.01. It holds 11 reactions and 6 genes.

1. DCMP Deaminase (DCMPDA), EC 3.5.4.12
   dCMP + H2O + H+ <=> dUMP + Ammonium  (cytosol)
   Genes: BN3261_RS08290

2. 5-Nucleotidase (dUMP) (NTD1), EC 3.1.3.5, 3.1.3.89
   dUMP + H2O => Deoxyuridine + phosphate  (cytosol)
   Genes: BN3261_RS10875

3. DUTP Diphosphatase (DUTPDP), EC 3.6.1.-, 3.6.1.23, 3.6.1.9
   dUTP + H2O => dUMP + H+ + Diphosphate  (cytosol)
   Genes: BN3261_RS00575

4. 5-Nucleotidase (dCMP) (NTD3), EC 3.1.3.5, 3.1.3.89
   dCMP + H2O => Deoxycytidine + phosphate  (cytosol)
   Genes: BN3261_RS10875

5. Deoxycytidine Deaminase (DCYTD), EC 3.5.4.5
   Deoxycytidine + H2O + H+ => Deoxyuridine + Ammonium  (cytosol)
   Genes: BN3261_RS02950

6. 5-Nucleotidase (CMP) (NTD4), EC 3.1.3.5, 3.1.3.91
   CMP + H2O => Cytidine + phosphate  (cytosol)
   Genes: BN3261_RS10875

7. Cytidine Deaminase (CYTD), EC 3.5.4.5
   Cytidine + H2O + H+ => Ammonium + Uridine  (cytosol)
   Genes: BN3261_RS02950

8. Pyrimidine-Nucleoside Phosphorylase (Uracil) (PYNP2r), EC 2.4.2.2, 2.4.2.3
   phosphate + Uridine <=> alpha-D-Ribose 1-phosphate + uracil  (cytosol)
   Genes: BN3261_RS02945

9. 5-Nucleotidase (dTMP) (NTD5), EC 3.1.3.35, 3.1.3.5, 3.1.3.89
   dTMP + H2O => phosphate + Thymidine  (cytosol)
   Genes: BN3261_RS10875

10. P1,P4-Bis(5-nucleosyl)-tetraphosphate nucleotidohydrolase (UP4GH), EC 3.6.1.17
   H2O + P1,P4-Bis(5-uridyl) tetraphosphate; UppppU <=> 2 H+ + UMP + UTP  (cytosol)
   Genes: BN3261_RS10340

11. 5-Nucleotidase (UMP) (NTD2), EC 3.1.3.5
   H2O + UMP => phosphate + Uridine  (cytosol)
   Genes: BN3261_RS10875